Transport, Outer Membrane Porin in Bacillus atrophaeus SRCM101359
Subsystem of EMBL GEMs Bacillus atrophaeus SRCM101359, a genome-scale metabolic model of Bacillus atrophaeus SRCM101359. It holds 56 reactions and 2 genes.
The model file names no subsystems; reactions are grouped by the subsystem or pathway that their identifiers have in BiGG, VMH, KEGG or MetaCyc, so a group may be only a fragment of its pathway.

reaction | equation | compartment | EC | gene rule | PMID
3PEPTtex: LalaDgluMdap (tripeptide) transport via diffusion (extracellular to periplasm) | L-alanine-D-glutamate-meso-2,6-diaminoheptanedioate [extracellular space] <-> L-alanine-D-glutamate-meso-2,6-diaminoheptanedioate [periplasm] | several | - | - | -
4PEPTtex: LalaDgluMdapDala (pentapeptide) transport via diffusion (extracellular to periplasm) | L-alanine-D-glutamate-meso-2,6-diaminoheptanedioate-D-alanine [extracellular space] <-> L-alanine-D-glutamate-meso-2,6-diaminoheptanedioate-D-alanine [periplasm] | several | - | - | -
ACtex: Acetate transport via diffusion (extracellular to periplasm) | Acetate [extracellular space] <-> Acetate [periplasm] | several | - | motB | -
ALAtex: L-alanine transport via diffusion (extracellular to periplasm) | L-Alanine [extracellular space] <-> L-Alanine [periplasm] | several | - | - | -
ANHGMtex: GlcNAc-anhMurNAc transport via diffusion (extracellular to periplasm) | N-Acetyl-D-glucosamine(anhydrous)N-Acetylmuramic acid [extracellular space] <-> N-Acetyl-D-glucosamine(anhydrous)N-Acetylmuramic acid [periplasm] | several | - | - | -
ARBtex: L-arabinose transport via diffusion (extracellular to periplasm) | L-Arabinose [extracellular space] <-> L-Arabinose [periplasm] | several | - | - | -
BALAtex: Beta-alanine transport via diffusion (extracellular to periplasm) | Beta-Alanine [extracellular space] <-> Beta-Alanine [periplasm] | several | - | - | -
BUTtex: Butyrate transport via diffusion (extracellular to periplasm) | Butyrate (n-C4:0) [extracellular space] <-> Butyrate (n-C4:0) [periplasm] | several | - | motB | -
CA2tex: Calcium (Ca+2) transport via diffusion (extracellular to periplasm) | Calcium [extracellular space] <-> Calcium [periplasm] | several | 3.6.3.8 | motB | -
CD2tex: Cadmium (Cd+2) transport via diffusion (extracellular to periplasm) | Cadmium [extracellular space] <-> Cadmium [periplasm] | several | - | motB | -
CLBtex: Cellobiose transport transport via diffusion extracellular to periplasm | Cellobiose [extracellular space] <-> Cellobiose [periplasm] | several | - | WP_088118519.1 | -
CLBtpp: Cellobiose transport via permease | Cellobiose [periplasm] -> Cellobiose [cytosol] | several | - | - | -
CLtex: Chloride (Cl-1) transport via diffusion (extracellular to periplasm) | Chloride [extracellular space] <-> Chloride [periplasm] | several | - | motB | -
CO2tex: CO2 transport via diffusion (extracellular to periplasm) | CO2 [extracellular space] <-> CO2 [periplasm] | several | - | motB | -
CRNtex: L-carnitine transport via diffusion (extracellular to periplasm) | L-Carnitine [extracellular space] <-> L-Carnitine [periplasm] | several | - | - | -
CU2tex: Copper (Cu+2) transport via diffusion (extracellular to periplasm) | Cu2+ [extracellular space] <-> Cu2+ [periplasm] | several | - | motB | -
CUtex: Copper (Cu+1) transport via diffusion (extracellular to periplasm) | Cu+ [extracellular space] <-> Cu+ [periplasm] | several | - | motB | -
DARBtex: D-arabinose transport via diffusion (extracellular to periplasm) | D Arabinose [extracellular space] <-> D Arabinose [periplasm] | several | - | WP_088118519.1 | -
DSERtex: D-serine transport via diffusion (extracellular to periplasm) | D-Serine [extracellular space] <-> D-Serine [periplasm] | several | - | - | -
ETOHtex: Ethanol transport via diffusion (extracellular to periplasm) | Ethanol [extracellular space] <-> Ethanol [periplasm] | several | - | motB | -
FE2tex: Iron (II) transport via diffusion (extracellular to periplasm) | Fe2+ [extracellular space] <-> Fe2+ [periplasm] | several | - | motB | -
FE3tex: Iron (III) transport via diffusion (extracellular to periplasm) | Fe3+ [extracellular space] <-> Fe3+ [periplasm] | several | - | motB | -
FORtex: Formate transport via diffusion (extracellular to periplasm) | Formate [extracellular space] <-> Formate [periplasm] | several | - | motB | -
FRULYStex: Fructoselysine transporter via diffusion (extracellular) | Fructoselysine [extracellular space] <-> Fructoselysine [periplasm] | several | - | - | -
GBBTNtex: Gamma-butyrobetaine transport via diffusion (extracellular to periplasm) | Gamma-butyrobetaine [extracellular space] <-> Gamma-butyrobetaine [periplasm] | several | - | - | -
GLCURtex: D-glucuronat transport via diffusion (extracellular to periplasm) | D-Glucuronate [extracellular space] <-> D-Glucuronate [periplasm] | several | - | motB | -
GLYC3Ptex: Glycerol-3-phosphate transport via diffusion (extracellular to periplasm) | Glycerol 3-phosphate [extracellular space] <-> Glycerol 3-phosphate [periplasm] | several | - | - | -
GLYCtex: Glycerol transport via diffusion (extracellular to periplasm) | Glycerol [extracellular space] <-> Glycerol [periplasm] | several | - | motB | -
GLYtex: Glycine transport via diffusion (extracellular to periplasm) | Glycine [extracellular space] <-> Glycine [periplasm] | several | - | - | -
H2Otex: H2O transport via diffusion (extracellular to periplasm) | H2O [extracellular space] <-> H2O [periplasm] | several | - | motB (can also be spontaneous) | -
H2tex: Hydrogen transport via diffusion (extracellular to periplasm) | H2 [extracellular space] <-> H2 [periplasm] | several | - | motB | -
Htex: Proton transport via diffusion (extracellular to periplasm) | H+ [extracellular space] <-> H+ [periplasm] | several | - | motB | -
HYXNtex: Hypoxanthine transport via diffusion (extracellular to periplasm) | Hypoxanthine [extracellular space] <-> Hypoxanthine [periplasm] | several | - | motB | -
ILEtex: L-isoleucine transport via diffusion (extracellular to periplasm) | L-Isoleucine [extracellular space] <-> L-Isoleucine [periplasm] | several | - | motB | -
INSTtex: Inositol transport via diffusion (extracellular to periplasm) | Myo-Inositol [extracellular space] <-> Myo-Inositol [periplasm] | several | - | - | -
Ktex: Potassium transport via diffusion (extracellular to periplasm) | Potassium [extracellular space] <-> Potassium [periplasm] | several | - | motB | -
LALALGLUtex: L-alanyl-L-glutamate transport via diffusion (extracellular to periplasm) | L-alanine-L-glutamate [extracellular space] <-> L-alanine-L-glutamate [periplasm] | several | - | - | -
LCTStex: Lactose transport via diffusion (extracellular to periplasm) | Lactose [extracellular space] <-> Lactose [periplasm] | several | - | - | -
LEUtex: L-leucine transport via diffusion (extracellular to periplasm) | L-Leucine [extracellular space] <-> L-Leucine [periplasm] | several | - | motB | -
MELIBtex: Melibiose transport via diffusion (extracellular to periplasm) | Melibiose [extracellular space] <-> Melibiose [periplasm] | several | - | - | -
MEOHtex: Methanol transport via diffusion (extracellular to periplasm) | Methanol [extracellular space] <-> Methanol [periplasm] | several | - | motB | -
MG2tex: Magnesium (Mg+2) transport via diffusion (extracellular to periplasm) | Magnesium [extracellular space] <-> Magnesium [periplasm] | several | - | motB | -
NAtex: Sodium transport via diffusion (extracellular to periplasm) | Sodium [extracellular space] <-> Sodium [periplasm] | several | - | motB | -
NH4tex: Ammonia transport via diffusion (extracellular to periplasm) | Ammonium [extracellular space] <-> Ammonium [periplasm] | several | - | motB (can also be spontaneous) | -
NI2tex: Nickel transport via diffusion (extracellular to periplasm) | Nickel [extracellular space] <-> Nickel [periplasm] | several | - | motB | -
NO2tex: Nitrite transport via diffusion (extracellular to periplasm) | Nitrite [extracellular space] <-> Nitrite [periplasm] | several | - | motB | -
NO3tex: Nitrate transport via diffusion (extracellular to periplasm) | Nitrate [extracellular space] <-> Nitrate [periplasm] | several | - | motB | -
PItex: Phosphate transport via diffusion (extracellular to periplasm) | Phosphate [extracellular space] <-> Phosphate [periplasm] | several | - | motB | -
PPAtex: Propionate transport via diffusion | Propionate (n-C3:0) [extracellular space] <-> Propionate (n-C3:0) [periplasm] | several | - | motB | -
PYRtex: Pyruvate transport via diffusion (extracellular to periplasm) | Pyruvate [extracellular space] <-> Pyruvate [periplasm] | several | - | motB | -
RAFFtex: Raffinose transport transport via diffusion extracellular to periplasm | Raffinose [extracellular space] <-> Raffinose [periplasm] | several | - | WP_088118519.1 | -
RIBtex: Ribose transport via diffusion (extracellular to periplasm) | D-Ribose [extracellular space] <-> D-Ribose [periplasm] | several | - | - | -
SO4tex: Sulfate transport via diffusion (extracellular to periplasm) | Sulfate [extracellular space] <-> Sulfate [periplasm] | several | - | motB | -
SPMDtex: Spermidine transport via diffusion (extracellular to periplasm) | Spermidine [extracellular space] <-> Spermidine [periplasm] | several | - | - | -
UMPtex: UMP transport via diffusion (extracellular to periplasm) | UMP [extracellular space] <-> UMP [periplasm] | several | - | - | -
VALtex: L-valine transport via diffusion (extracellular to periplasm) | L-Valine [extracellular space] <-> L-Valine [periplasm] | several | - | motB | -